iCTH665 (maranasgroup/iCTH669): Purine metabolism
Organism: an organism or community that the file does not name
6 reactions and 7 genes.
The model file names no subsystems; reactions are grouped by the subsystem or pathway that their identifiers have in BiGG, VMH, KEGG or MetaCyc, so a group may be only a fragment of its pathway.

- AMP_c + H2O_c <-> Adenine_c + ribose 5 phosphate c in the cytosol. AMP phosphoribohydrolase (EC 3.2.2.4, 3.2.2.10, 3.2.2.-), encoded by GenBank_DNA__apurinic_or_apyrimidinic_site_lyase_Clo1313_2726. KEGG R00182.
- ATP_c + IDP_c <-> ADP_c + ITP_c in the cytosol. ATP:IDP phosphotransferase (EC 2.7.4.6), encoded by GenBank_Nucleoside__diphosphate_kinase_Clo1313_1508. Rhea 30347, 30348, 30349, 30350; KEGG R00722; MetaNetX MNXR55766.
- AIR_c + CO2_c -> 5 Phosphoribosyl 4 carboxy 5 aminoimidazole c + H plus c in the cytosol. 1-(5-phospho-D-ribosyl)-5-amino-4-imidazolecarboxylate carboxy-lyase (EC 4.1.1.21), encoded by GenBank_phosphoribosylaminoimidazole_carboxylase,_catalytic_subunit_Clo1313_1008. KEGG R04209.
- AICAR_c + H plus c + PPi_c <-> 5-Amino-4-imidazolecarboxyamide + 5-Phospho-alpha-D-ribose 1-diphosphate in the cytosol. Adenine phosphoribosyltransferase (EC 2.4.2.7), encoded by GenBank_D__tyrosyl__tRNATyr_deacylase_Clo1313_0910 or GenBank_adenine_phosphoribosyltransferase_Clo1313_0908. Rhea 31135, 31136, 31137, 31138; KEGG R04378; MetaNetX MNXR54985.
- Guanine_c + 5-Phospho-alpha-D-ribose 1-diphosphate -> GMP_c + H plus c + PPi_c in the cytosol. GMP:diphosphate 5-phospho-alpha-D-ribosyltransferase (EC 2.4.2.7, 2.4.2.8, 2.4.2.22), encoded by GenBank_hypoxanthine_phosphoribosyltransferase_Clo1313_2927 or GenBank_adenine_phosphoribosyltransferase_Clo1313_0908. Rhea 25424, 25425, 25426, 25427; KEGG R01229; MetaNetX MNXR55611.
- Guanine_c + H2O_c + H plus c -> NH3_c + xanthine in the cytosol. Guanine deaminase (EC 3.5.4.3), encoded by GenBank_CMP/dCMP_deaminase_zinc__binding_protein_Clo1313_0098. Rhea 14665, 14666, 14667, 14668; KEGG R01676; MetaNetX MNXR100464.